O-Antigen repeat unit biosynthesis - Klebsiella pneumoniae subsp. pneumoniae ATCC 43816 KPPR1
KEGG pathway kpt00542
Organism: Klebsiella pneumoniae subsp. pneumoniae ATCC 43816 KPPR1 (Prokaryotes > Bacteria > Enterobacteria > Klebsiella)
Projected from a reference pathway through KEGG orthologs, so not all of it need apply to this organism.
Class: Metabolism > Glycan biosynthesis and metabolism

[Genes]
* wecA (VK055_3191): undecaprenyl-phosphate alpha-N-acetylglucosaminyl 1-phosphatetransferase [K02851; EC 2.7.8.33, 2.7.8.35]
